Nucleotide sugar metabolism in Escherichia coli MP020980 1
Subsystem of AGORA2 Escherichia coli MP020980 1, a genome-scale metabolic model of Escherichia coli MP020980 1, version 2.01. It holds 7 reactions and 18 genes.

reaction | equation | compartment | EC | gene rule | PMID
GTP:alpha-D-glucose-1-phosphate guanylyltransferase | D-Glucose 1-phosphate + GTP + proton -> GDP-glucose + Diphosphate | cytosol | - | ECMP0209801_RS07390 or WP_000011590.1 | -
CDP-3,6-dideoxy-D-glucose 2-epimerase | CDP-3,6-dideoxy-D-glucose <-> CDP-3,6-dideoxy-D-mannose | cytosol | - | ECMP0209801_RS24545 or WP_000866673.1 | -
ADP:glucose-1-phosphate adenylyltransferase | ADP + D-Glucose 1-phosphate + proton <-> ADP alpha-D-glucoside(2-) + hydrogenphosphate | cytosol | - | WP_001090361.1 | -
Glucose-1-Phosphate Thymidylyltransferase | dTTP + D-Glucose 1-phosphate + proton -> dTDP-glucose(2-) + Diphosphate | cytosol | 2.7.7.24 | ECMP0209801_RS19900 or WP_001567704.1 or ECMP0209801_RS24560 or ECMP0209801_RS13810 | -
DTDPglucose 4, 6-Dehydratase | dTDP-glucose(2-) -> dTDP-4-dehydro-6-deoxy-alpha-D-glucose(2-) + Water | cytosol | 4.2.1.46 | WP_001567705.1 or ECMP0209801_RS13815 or ECMP0209801_RS24555 or WP_001226604.1 or ECMP0209801_RS13760 | -
ADP:D-ribose-5-phosphate adenylyltransferase | ADP + proton + alpha-D-Ribose 5-phosphate <-> ADPribose + hydrogenphosphate | cytosol | - | ECMP0209801_RS04030 or WP_000859525.1 | -
ATP:D-ribose-5-phosphate 1-phosphotransferase | ATP + alpha-D-Ribose 5-phosphate <-> ADP + proton + D-Ribose 1,5-bisphosphate | cytosol | - | WP_000068076.1 or ECMP0209801_RS09815 | -